AGORA2 Staphylococcus aureus subsp aureus A017934 97: Phenylalanine metabolism
Organism: Staphylococcus aureus subsp aureus A017934 97
11 reactions and 11 genes.

1. 3-deoxy-D-arabino-heptulosonate 7-phosphate synthetase, EC 4.1.2.15
   D-Erythrose 4-phosphate + H2O + Phosphoenolpyruvate -> 2-Dehydro-3-deoxy-D-arabino-heptonate 7-phosphate + phosphate  (cytosol)
   Genes: unknown gene and SHAG_RS11560 and unknown gene
   MetaNetX MNXR1486

2. 3-dehydroquinate synthase, EC 4.2.3.4
   2-Dehydro-3-deoxy-D-arabino-heptonate 7-phosphate -> 3-Dehydroquinate + phosphate  (cytosol)
   Genes: SHAG_RS10295
   MetaNetX MNXR1594

3. 3-dehydroquinate dehydratase, irreversible, EC 4.2.1.10
   3-Dehydroquinate -> 3-Dehydroshikimate + H2O  (cytosol)
   Genes: SHAG_RS07390
   MetaNetX MNXR55233

4. shikimate dehydrogenase, EC 1.1.1.25
   3-Dehydroshikimate + H+ + NADPH <-> NADP+ + Shikimate  (cytosol)
   Genes: SHAG_RS10935
   MetaNetX MNXR55917

5. shikimate kinase, EC 2.7.1.71
   ATP + Shikimate -> ADP + H+ + Shikimate 5-phosphate  (cytosol)
   Genes: 585147.3.1144_1.peg
   MetaNetX MNXR4842

6. 3-phosphoshikimate 1-carboxyvinyltransferase, EC 2.5.1.19
   Phosphoenolpyruvate + Shikimate 5-phosphate <-> 5-O-(1-Carboxyvinyl)-3-phosphoshikimate + phosphate  (cytosol)
   Genes: 585147.3.1071_6.peg
   MetaNetX MNXR4464

7. chorismate synthase, EC 4.2.3.5
   5-O-(1-Carboxyvinyl)-3-phosphoshikimate -> chorismate + phosphate  (cytosol)
   Genes: 585147.3.1073.peg
   MetaNetX MNXR1160

8. chorismate mutase, EC 5.4.99.5
   chorismate -> Prephenate  (cytosol)
   Genes: 585147.3.1340_10.peg
   MetaNetX MNXR1159

9. L-arogenate:2-oxoglutarate aminotransferase, EC 2.6.1.57
   L-Arogenate + Oxaloacetate <-> L-aspartate + Prephenate  (cytosol)
   Genes: 585147.3.1476_21.peg or 585147.3.316_17.peg
   MetaNetX MNXR8691

10. prephenate dehydratase, EC 4.2.1.51
   H+ + Prephenate -> CO2 + H2O + keto-phenylpyruvate  (cytosol)
   Genes: 585147.3.1454_13.peg
   MetaNetX MNXR4404

11. Phenylalanine Transaminase, EC 2.6.1.1, 2.6.1.42, 2.6.1.5, 2.6.1.57, 2.6.1.58, 2.6.1.9
   2-Oxoglutarate + L-phenylalanine <-> L-glutamate + keto-phenylpyruvate  (cytosol)
   Genes: 585147.3.1476_21.peg or 585147.3.316_17.peg
   Rhea 25155; KEGG R00694; MetaNetX MNXR102631

Genes: 585147.3.1340_10.peg, 585147.3.1073.peg, SHAG_RS11560, SHAG_RS10295, SHAG_RS07390, 585147.3.1476_21.peg, 585147.3.316_17.peg, 585147.3.1454_13.peg, 585147.3.1071_6.peg, SHAG_RS10935, 585147.3.1144_1.peg